EMBL GEMs Enterococcus asini ATCC 700915: Inorganic Ion Transport and Metabolism
Organism: Enterococcus asini ATCC 700915
32 reactions and 14 genes.
The model file names no subsystems; reactions are grouped by the subsystem or pathway that their identifiers have in BiGG, VMH, KEGG or MetaCyc, so a group may be only a fragment of its pathway.

1. Chloride transport out via proton antiport (2:1) (periplasm)
   H+ [cytosol] + 2 Chloride [periplasm] => 2 Chloride [cytosol] + H+ [periplasm]
   Genes: I579_RS01575 or I579_RS09230

2. Cuprous Oxidase (Cu+1), EC 1.16.3
   4 Cu+ + 4 H+ + O2 => 4 Cu2+ + 2 H2O  (periplasm)
   Genes: I579_RS00755

3. Copper transport in via permease (no H+)
   Cu2+ [periplasm] => Cu2+ [cytosol]
   Genes: I579_RS04025

4. Fe-enterobactin transport via ABC system (periplasm), EC 3.6.3.34
   ATP [cytosol] + H2O [cytosol] + Fe-enterobactin [periplasm] => ADP [cytosol] + Fe-enterobactin [cytosol] + H+ [cytosol] + Phosphate [cytosol]

5. Fe-enterobactin reduction (Fe(III)-unloading)
   FADH2 + 2 Fe-enterobactin => 2 Enterochelin + FAD + 2 Fe2+ + 2 H+  (cytosol)

6. Iron (Fe+2) transport out via proton antiport (periplasm)
   Fe2+ [cytosol] + H+ [periplasm] => H+ [cytosol] + Fe2+ [periplasm]
   Genes: I579_RS09185

7. Iron (II) transport via ABC system (periplasm)
   ATP [cytosol] + H2O [cytosol] + Fe2+ [periplasm] => ADP [cytosol] + Fe2+ [cytosol] + H+ [cytosol] + Phosphate [cytosol]
   Genes: obgE

8. Iron (+2) transport in via permease (no H+)
   Fe2+ [periplasm] => Fe2+ [cytosol]
   Genes: I579_RS04025

9. Ferroxidase, EC 1.16.3.1
   4 Fe2+ + 4 H+ + O2 => 4 Fe3+ + 2 H2O  (periplasm)
   Genes: I579_RS00755

10. Iron (III) transport via ABC system (periplasm to cytoplasm), EC 3.6.3.30
   ATP [cytosol] + H2O [cytosol] + Fe3+ [periplasm] => ADP [cytosol] + Fe3+ [cytosol] + H+ [cytosol] + Phosphate [cytosol]

11. Enterochelin transport (secretion periplasm)
   Enterochelin [periplasm] + H+ [periplasm] => H+ [cytosol] + Enterochelin [extracellular space]

12. Potassium transport in via proton symport (periplasm)
   H+ [periplasm] + Potassium [periplasm] => H+ [cytosol] + Potassium [cytosol]
   Genes: I579_RS02440 or trkA

13. Magnesium (Mg+2) ABC transporter (ubtake, periplasm), EC 3.6.3.2
   ATP [cytosol] + H2O [cytosol] + Magnesium [periplasm] => ADP [cytosol] + H+ [cytosol] + Magnesium [cytosol] + Phosphate [cytosol]
   Genes: I579_RS02350 or I579_RS05300 or mgtA

14. Ammonia reversible transport (periplasm)
   Ammonium [periplasm] <=> Ammonium [cytosol]
   Genes: none (spontaneous)

15. Nitrite transport in via proton symport, reversible (periplasm)
   H+ [periplasm] + Nitrite [periplasm] <=> H+ [cytosol] + Nitrite [cytosol]

16. O2 transport via diffusion (periplasm)
   O2 [periplasm] <=> O2 [cytosol]
   Genes: none (spontaneous)

17. Phosphate reversible transport via symport (periplasm)
   H+ [periplasm] + Phosphate [periplasm] <=> H+ [cytosol] + Phosphate [cytosol]
   Genes: I579_RS09725

18. Salmochelin S4 Fe III transport via ABC system periplasm
   ATP [cytosol] + H2O [cytosol] + Salmochelin-S4-Fe-III [periplasm] => ADP [cytosol] + H+ [cytosol] + Phosphate [cytosol] + Salmochelin-S4-Fe-III [cytosol]

19. Salmochelin S4 Fe III reduction Fe III unloading
   FADH2 + 2 Salmochelin-S4-Fe-III => FAD + 2 Fe2+ + 2 H+ + 2 Salmochelin-S4  (cytosol)

20. Salmochelin S4 transport secretion periplasm
   H+ [periplasm] + Salmochelin-S4 [periplasm] => H+ [cytosol] + Salmochelin-S4 [extracellular space]

21. Cadmium (Cd+2) transport out via proton antiport (periplasm)
   Cadmium [cytosol] + H+ [periplasm] => H+ [cytosol] + Cadmium [periplasm]
   Genes: I579_RS09185

22. Cadmium (+2) transport in via permease (no H+)
   Cadmium [periplasm] => Cadmium [cytosol]
   Genes: I579_RS04025

23. Cobalt (Co+2) ABC transporter (periplasm)
   ATP [cytosol] + Co2+ [cytosol] + H2O [cytosol] => ADP [cytosol] + H+ [cytosol] + Phosphate [cytosol] + Co2+ [periplasm]
   Genes: I579_RS03200

24. Cobalt transport in via permease (no H+)
   Co2+ [periplasm] => Co2+ [cytosol]
   Genes: I579_RS04025

25. Cobalt (Co+2) transport out via proton antiport (periplasm)
   Co2+ [cytosol] + H+ [periplasm] => H+ [cytosol] + Co2+ [periplasm]
   Genes: I579_RS09185

26. Manganese (Mn+2) transport out via proton antiport (periplasm)
   Mn2+ [cytosol] + H+ [periplasm] => H+ [cytosol] + Mn2+ [periplasm]
   Genes: I579_RS09185

27. Manganese transport in via permease (no H+)
   Mn2+ [periplasm] => Mn2+ [cytosol]
   Genes: I579_RS04025

28. Nickle (Ni+2) transport out via proton antiport (periplasm)
   Nickel [cytosol] + H+ [periplasm] => H+ [cytosol] + Nickel [periplasm]
   Genes: I579_RS09185

29. Nickel transport via ABC system (uptake, periplasm), EC 3.6.3.24
   ATP [cytosol] + H2O [cytosol] + Nickel [periplasm] => ADP [cytosol] + H+ [cytosol] + Nickel [cytosol] + Phosphate [cytosol]
   Genes: mgtA

30. Zinc (Zn+2) ABC transporter, efflux (periplasm), EC 3.6.3.5
   ATP [cytosol] + H2O [cytosol] + Zinc [cytosol] => ADP [cytosol] + H+ [cytosol] + Phosphate [cytosol] + Zinc [periplasm]
   Genes: I579_RS08105

31. Zinc transport in via permease (no H+)
   Zinc [periplasm] => Zinc [cytosol]
   Genes: I579_RS04025

32. Zinc (Zn+2) transport out via proton antiport (periplasm)
   Zinc [cytosol] + H+ [periplasm] => H+ [cytosol] + Zinc [periplasm]
   Genes: I579_RS09185

Genes: I579_RS09185, I579_RS04025, I579_RS01575, I579_RS09230, I579_RS03200, I579_RS00755, obgE, I579_RS02440, trkA, I579_RS02350, I579_RS05300, mgtA, I579_RS09725, I579_RS08105